AGORA2 Haemophilus influenzae PittII: CoA synthesis
Organism: Haemophilus influenzae PittII
11 reactions and 7 genes.
Reactions are grouped by the subsystem they have in other AGORA2 strains.

1. acyl-carrier protein synthase, EC 2.7.8.7
   apoprotein + CoA -> acyl carrier protein + H+ + adenosine 3,5-bismonophosphate(4-)  (cytoplasm)

2. 3-methyl-2-oxobutanoate hydroxymethyltransferase, EC 2.1.2.11
   3-methyl-2-oxobutanoate + H2O + 5,10-Methylenetetrahydrofolate -> 2-Dehydropantoate + 5,6,7,8-Tetrahydrofolate  (cytoplasm)

3. 2 dehydropantoate 2 reductase, EC 1.1.1.169
   2-Dehydropantoate + H+ + NADPH <-> NADP+ + (R)-Pantoate  (cytoplasm)
   Genes: CGSHIII_RS03145 or CGSHIII_RS03150

4. pantothenate synthase, EC 6.3.2.1
   beta-alanine + ATP + (R)-Pantoate -> AMP + H+ + (R)-Pantothenate + Diphosphate  (cytoplasm)

5. Pantothenate Kinase, EC 2.7.1.33
   ATP + (R)-Pantothenate -> D-4-Phosphopantothenate + ADP + H+  (cytoplasm)
   Genes: 374933.4.1296_7.peg

6. Phosphopantothenate-Cysteine Ligase, EC 6.3.2.-, 6.3.2.5
   D-4-Phosphopantothenate + ATP + L-cysteine -> N-((R)-4-Phosphopantothenoyl)-L-cysteine + AMP + H+ + Diphosphate  (cytoplasm)
   Genes: CGSHIII_RS08675

7. Phosphopantothenoylcysteine Decarboxylase, EC 4.1.1.36
   N-((R)-4-Phosphopantothenoyl)-L-cysteine + H+ -> CO2 + Pantetheine 4-phosphate  (cytoplasm)
   Genes: 374933.4.143.peg

8. Phosphopantetheine Adenylyltransferase (Ec 2.7.7.3)
   ATP + H+ + Pantetheine 4-phosphate -> Dephospho-CoA + Diphosphate  (cytoplasm)
   Genes: 374933.4.1323_15.peg

9. Dephospho Coenzyme A Kinase, EC 2.7.1.24
   ATP + Dephospho-CoA -> ADP + CoA + H+  (cytoplasm)
   Genes: 374933.4.210_12.peg

10. ATP:Pantothenate 4-Phosphotransferase, EC 2.7.1.33
   ATP + pantetheine <-> ADP + H+ + Pantetheine 4-phosphate  (cytoplasm)
   Genes: 374933.4.1296_7.peg

11. (R)-4-Phosphopantothenate:L-Cysteine Ligase Ec:6.3.2.5
   D-4-Phosphopantothenate + CTP + L-cysteine -> N-((R)-4-Phosphopantothenoyl)-L-cysteine + CMP + H+ + Diphosphate  (cytoplasm)
   Genes: 374933.4.143.peg

Genes: 374933.4.210_12.peg, CGSHIII_RS03145, CGSHIII_RS03150, 374933.4.1296_7.peg, 374933.4.143.peg, CGSHIII_RS08675, 374933.4.1323_15.peg